Model Exported from COBRA Toolbox (hongzhonglu/yeast_GEM_multi_omics_analysis): Phenylalanine, tyrosine and tryptophan biosynthesis
Organism: Saccharomyces cerevisiae S288C
18 reactions and 13 genes.

- D-erythrose 4-phosphate + H2O + phosphoenolpyruvate → 7-phospho-2-dehydro-3-deoxy-D-arabino-heptonic acid + phosphate in the cytoplasm. 2-deoxy-D-arabino-heptulosonate 7-phosphate synthetase, encoded by ARO3 [YDR035W] or ARO4 [YBR249C].
- 7-phospho-2-dehydro-3-deoxy-D-arabino-heptonic acid → 3-dehydroquinate + phosphate in the cytoplasm. 3-dehydroquinate synthase, encoded by ARO1 [YDR127W].
- 3-dehydroquinate → 3-dehydroshikimate + H2O in the cytoplasm. 3-dehydroquinate dehydratase, encoded by ARO1 [YDR127W].
- 3-dehydroshikimate + H+ + NADPH → NADP(+) + shikimate in the cytoplasm. shikimate dehydrogenase, encoded by ARO1 [YDR127W].
- NADP(+) + prephenate → 3-(4-hydroxyphenyl)pyruvate + carbon dioxide + NADPH in the cytoplasm. prephenate dehydrogenase (NADP), encoded by TYR1 [YBR166C].
- 3-(4-hydroxyphenyl)pyruvate + L-alanine ⇌ L-tyrosine + pyruvate in the cytoplasm. tyrosine transaminase, encoded by ARO9 [YHR137W].
- L-phenylalanine + pyruvate ⇌ keto-phenylpyruvate + L-alanine in the cytoplasm. phenylalanine transaminase, encoded by ARO9 [YHR137W]. MetaNetX ID curated (PR #220) | KEGG ID curated (PR #220)
- keto-phenylpyruvate + L-tryptophan → indole-3-pyruvate + L-phenylalanine in the cytoplasm. tryptophan transaminase, encoded by ARO9 [YHR137W].
- ATP + shikimate → 3-phosphoshikimic acid + ADP + H+ in the cytoplasm. shikimate kinase, encoded by ARO1 [YDR127W].
- 3-phosphoshikimic acid + phosphoenolpyruvate → 5-O-(1-carboxyvinyl)-3-phosphoshikimic acid + phosphate in the cytoplasm. 3-phosphoshikimate 1-carboxyvinyltransferase, encoded by ARO1 [YDR127W].
- 5-O-(1-carboxyvinyl)-3-phosphoshikimic acid → chorismate + phosphate in the cytoplasm. chorismate synthase, encoded by ARO2 [YGL148W].
- chorismate + L-glutamine → anthranilate + H+ + L-glutamate + pyruvate in the cytoplasm. anthranilate synthase, encoded by TRP2 [YER090W] and TRP3 [YKL211C].
- anthranilate + PRPP → diphosphate + N-(5-phospho-beta-D-ribosyl)anthranilate in the cytoplasm. anthranilate phosphoribosyltransferase, encoded by TRP4 [YDR354W].
- N-(5-phospho-beta-D-ribosyl)anthranilate → 1-(2-carboxyphenylamino)-1-deoxy-D-ribulose 5-phosphate in the cytoplasm. phosphoribosylanthranilate isomerase, encoded by TRP1 [YDR007W].
- 1-(2-carboxyphenylamino)-1-deoxy-D-ribulose 5-phosphate + H+ → 1-C-(indol-3-yl)glycerol 3-phosphate + carbon dioxide + H2O in the cytoplasm. indole-3-glycerol-phosphate synthase, encoded by TRP3 [YKL211C].
- 1-C-(indol-3-yl)glycerol 3-phosphate + L-serine → glyceraldehyde 3-phosphate + H2O + L-tryptophan in the cytoplasm. tryptophan synthase (indoleglycerol phosphate), encoded by TRP5 [YGL026C].
- chorismate → prephenate in the cytoplasm. chorismate mutase, encoded by ARO7 [YPR060C].
- H+ + prephenate → carbon dioxide + H2O + keto-phenylpyruvate in the cytoplasm. prephenate dehydratase, encoded by PHA2 [YNL316C]. MetaNetX ID curated (PR #220)

Genes: ARO3, ARO4, ARO1, TRP4, TRP2, TRP3, ARO7, ARO2, TRP1, PHA2, TYR1, TRP5, ARO9